One subsystem of Path2Models BMID000000141020, a genome-scale metabolic model of Clostridium clariflavum (strain DSM 19732 / NBRC 101661 / EBR45): 6 reactions and 20 genes.
The model assigns no subsystems; reactions are grouped by the KEGG pathway of their KEGG reaction, so a group may be only a fragment of its pathway. Arrows are two-way because the pipeline did not curate directions.

1. UDP-N-acetylmuramoyl-L-alanine:D-glutamate ligase(ADP-forming), EC 6.3.2.9
   H(+) + ADP + phosphate + UDP-N-acetylmuramoyl-L-alanyl-D-glutamate(4-) ⇌ UDP-N-acetylmuramoyl-L-alaninate(3-) + ATP + D-glutamate  (intracellular)
   Genes: Clocl_1676 or MetaCyc_GI2T_1673_MONOMER

2. glutamate racemase, EC 5.1.1.3
   L-glutamate ⇌ D-glutamate  (intracellular)
   Genes: Clocl_0624 or MetaCyc_GI2T_623_MONOMER

3. UDP-N-acetylmuramate:L-alanine ligase (ADP-forming), EC 6.3.2.8
   H(+) + UDP-N-acetylmuramoyl-L-alaninate(3-) + ADP + phosphate ⇌ ATP + L-alanine zwitterion + UDP-N-acetyl-alpha-D-muramate  (intracellular)
   Genes: Clocl_0319 or MetaCyc_GI2T_319_MONOMER

4. L-Glutamine amidohydrolase, EC 1.4.1.13, 1.4.7.1, 3.5.1.2, 3.5.1.38, 4.3.3.6, 6.3.5.4, 6.3.5.5
   H2O + L-glutamine zwitterion ⇌ NH4(+) + L-glutamate  (intracellular)
   Genes: Clocl_1346 or Clocl_3945 or MetaCyc_GI2T_15_MONOMER or MetaCyc_GI2T_16_MONOMER or MetaCyc_GI2T_2387_MONOMER or MetaCyc_GI2T_2388_MONOMER or MetaCyc_GI2T_2581_MONOMER or MetaCyc_GI2T_3342_MONOMER

5. L-Glutamate:NADP+ oxidoreductase (deaminating), EC 1.4.1.13, 1.4.1.2, 1.4.1.3, 1.4.1.4
   H2O + NADP(+) + L-glutamate ⇌ H(+) + NH4(+) + 2-oxoglutarate + NADPH  (intracellular)
   Genes: Clocl_0082 or Clocl_0015 or Clocl_0079 or Clocl_1804 or Clocl_2562 or MetaCyc_GI2T_15_MONOMER or MetaCyc_GI2T_16_MONOMER or MetaCyc_GI2T_82_MONOMER

6. L-glutamate:NAD+ oxidoreductase (deaminating), EC 1.4.1.2, 1.4.1.3, 1.4.1.4
   H2O + NAD(+) + L-glutamate ⇌ H(+) + NADH(2-) + NH4(+) + 2-oxoglutarate  (intracellular)
   Genes: Clocl_0082 or Clocl_0015 or Clocl_0079 or Clocl_1804 or Clocl_2562

Genes: Clocl_0082, Clocl_0015, Clocl_0079, Clocl_1804, Clocl_2562, MetaCyc_GI2T_15_MONOMER, MetaCyc_GI2T_16_MONOMER, MetaCyc_GI2T_82_MONOMER, Clocl_0319, MetaCyc_GI2T_319_MONOMER, Clocl_1676, MetaCyc_GI2T_1673_MONOMER, Clocl_0624, MetaCyc_GI2T_623_MONOMER, Clocl_1346, Clocl_3945, MetaCyc_GI2T_2387_MONOMER, MetaCyc_GI2T_2388_MONOMER, MetaCyc_GI2T_2581_MONOMER, MetaCyc_GI2T_3342_MONOMER

Subsystem: D-Glutamine and D-glutamate metabolism